Peptidoglycan biosynthesis in Chlamydia trachomatis serovar E (strain E/11023)
Subsystem of Path2Models BMID000000142764, a genome-scale metabolic model of Chlamydia trachomatis serovar E (strain E/11023). It holds 13 reactions and 15 genes.
The model assigns no subsystems; reactions are grouped by the KEGG pathway of their KEGG reaction, so a group may be only a fragment of its pathway. Arrows are two-way because the pipeline did not curate directions.

reaction | equation | compartment | EC | gene rule | PMID
UDP-N-acetylmuramoyl-L-alanyl-D-glutamyl-meso-2,6-diaminoheptanedioate:D-alanyl-D-alanine ligase(ADP-forming) | H(+) + UDP-N-acetylmuramoyl-L-alanyl-D-glutamyl-6-carboxy-L-lysyl-D-alanyl-D-alanine + ADP + phosphate <-> UDP-N-acetylmuramoyl-L-alanyl-D-gamma-glutamyl-meso-2,6-diaminoheptanedioate(4-) + ATP + D-alanyl-D-alanine | intracellular | 6.3.2.10, 6.3.2.15 | E11023_04000 or MetaCyc_GJU4_805_MONOMER | -
UDP-N-acetylmuramoyl-L-alanyl-D-glutamyl-L-lysine:alanyl-D-alanine ligase (ADP-forming) | H(+) + ADP + UDP-N-acetyl-alpha-D-muramoyl-L-alanyl-gamma-D-glutamyl-L-lysyl-D-alanyl-D-alanine + phosphate <-> ATP + D-alanyl-D-alanine + UDP-N-acetylmuramoyl-L-alanyl-D-gamma-glutamyl-L-lysine(3-) | intracellular | 6.3.2.10 | E11023_04000 | -
D-alanine:D-alanine ligase (ADP-forming) | H(+) + D-alanyl-D-alanine + ADP + phosphate <-> 2 D-alanine zwitterion + ATP | intracellular | 6.3.2.4 | MetaCyc_GJU4_811_MONOMER | -
UDP-N-acetylmuramoyl-L-alanyl-D-glutamate:(L)-meso-2,6-diaminoheptanedioate gamma-ligase (ADP-forming) | H(+) + UDP-N-acetylmuramoyl-L-alanyl-D-gamma-glutamyl-meso-2,6-diaminoheptanedioate(4-) + ADP + phosphate <-> ATP + meso-2,6-diaminopimelic acid dizwitterion + UDP-N-acetylmuramoyl-L-alanyl-D-glutamate(4-) | intracellular | 6.3.2.13 | E11023_01390 or MetaCyc_GJU4_283_MONOMER | -
UDP-N-acetylmuramoyl-L-alanine:D-glutamate ligase(ADP-forming) | H(+) + ADP + phosphate + UDP-N-acetylmuramoyl-L-alanyl-D-glutamate(4-) <-> UDP-N-acetylmuramoyl-L-alaninate(3-) + ATP + D-glutamate | intracellular | 6.3.2.9 | E11023_04010 or MetaCyc_GJU4_807_MONOMER | -
UDP-N-acetylmuramate:L-alanine ligase (ADP-forming) | H(+) + UDP-N-acetylmuramoyl-L-alaninate(3-) + ADP + phosphate <-> ATP + L-alanine zwitterion + UDP-N-acetyl-alpha-D-muramate | intracellular | 6.3.2.8 | MetaCyc_GJU4_811_MONOMER | -
UDP-N-acetylmuramate:NADP+ oxidoreductase | H(+) + NADH(2-) + UDP-N-acetyl-3-O-(1-carboxylatovinyl)-alpha-D-glucosamine <-> UDP-N-acetyl-alpha-D-muramate + NAD(+) | intracellular | 1.1.1.158 | E11023_04420 | -
UDP-N-acetylmuramate:NADP+ oxidoreductase | H(+) + UDP-N-acetyl-3-O-(1-carboxylatovinyl)-alpha-D-glucosamine + NADPH <-> NADP(+) + UDP-N-acetyl-alpha-D-muramate | intracellular | 1.1.1.158 | E11023_04420 or MetaCyc_GJU4_885_MONOMER | -
UDP-N-acetyl-D-glucosamine:N-acetyl-alpha-D-muramyl(oyl-L-Ala-gamma-D-Glu-L-Lys-D-Ala-D-Ala)-diphosphoundecaprenol 4-beta-N-acetylglucosaminlytransferase | H(+) + undecaprenyldiphosphonato-N-acetyl-(N-acetylglucosaminyl)muramoyl-L-alanyl-gamma-D-glutamyl-L-lysyl-D-alanyl-D-alanine + UDP <-> undecaprenyldiphosphonato-N-acetylmuramoyl-L-alanyl-D-gamma-glutamyl-L-lysyl-D-alanyl-D-alanine + UDP-N-acetyl-alpha-D-glucosamine(2-) | intracellular | 2.4.1.227 | E11023_04025 or MetaCyc_GJU4_810_MONOMER | -
UDPMurAc(oyl-L-Ala-D-gamma-Glu-L-Lys-D-Ala-D-Ala):undecaprenyl-phosphate phospho-N-acetylmuramoyl-pentapeptide-transferase | undecaprenyldiphosphonato-N-acetylmuramoyl-L-alanyl-D-gamma-glutamyl-L-lysyl-D-alanyl-D-alanine + UMP(2-) <-> UDP-N-acetyl-alpha-D-muramoyl-L-alanyl-gamma-D-glutamyl-L-lysyl-D-alanyl-D-alanine + ditrans,octacis-undecaprenyl phosphate | intracellular | 2.7.8.13 | E11023_04005 | -
UDP-N-acetylmuramoyl-L-alanyl-gamma-D-glutamyl-meso-2,6-diaminopimeloyl-D-alanyl-D-alanine:undecaprenyl-phosphate phospho-N-acetylmuramoyl-pentapeptide-transferase | UDP-N-acetylmuramoyl-L-alanyl-D-glutamyl-6-carboxy-L-lysyl-D-alanyl-D-alanine + ditrans,octacis-undecaprenyl phosphate <-> N-acetylmuramoyl-L-alanyl-D-glutamyl-meso-2,6-diaminopimelyl-D-alanyl-D-alanine-diphosphoundecaprenol + UMP(2-) | intracellular | 2.7.8.13 | E11023_04005 or MetaCyc_GJU4_806_MONOMER | -
UDP-N-acetyl-D-glucosamine:undecaprenyl-diphospho-N-acetylmuramoyl-L-alanyl-gamma-D-glutamyl-meso-2,6-diaminopimeloyl-D-alanyl-D-alanine 4-beta-N-acetylglucosaminlytransferase | H(+) + N-acetylmuramoyl-L-alanyl-D-glutamyl-meso-2,6-diaminopimelyl-D-alanyl-D-alanine-diphosphoundecaprenyl-N-acetylglucosamine + UDP <-> N-acetylmuramoyl-L-alanyl-D-glutamyl-meso-2,6-diaminopimelyl-D-alanyl-D-alanine-diphosphoundecaprenol + UDP-N-acetyl-alpha-D-glucosamine(2-) | intracellular | 2.4.1.227 | E11023_04025 or MetaCyc_GJU4_810_MONOMER | -
Phosphoenolpyruvate:UDP-N-acetyl-D-glucosamine 1-carboxyvinyl-transferase | UDP-N-acetyl-alpha-D-glucosamine(2-) + phosphoenolpyruvate <-> UDP-N-acetyl-3-O-(1-carboxylatovinyl)-alpha-D-glucosamine + phosphate | intracellular | 2.5.1.7 | E11023_02390 or MetaCyc_GJU4_482_MONOMER | -